# O-Antigen nucleotide sugar biosynthesis - Streptomyces sp. 769
KEGG pathway stre00541
Organism: Streptomyces sp. 769 (Prokaryotes > Bacteria > Actinomycetota > Streptomyces)
Derived from the reference map by orthology, which does not show that the pathway is active here.
Class: Metabolism > Glycan biosynthesis and metabolism

The O-antigen is a repetitive glycan polymer with a repeat unit of two to six sugar residues, and comprises the outermost and immunogenic domain of the lipopolysaccharide (map00540). Most of the sugar residues are derived from nucleotide sugars and the genes for their biosynthesis seem to be well conserved among Gram-negative bacterial species. They include UDP-sugars synthesized from Glc-1P via UDP-Glc or from GlcNAc-1P via UDP-GlcNAc, GDP-sugars synthesized from Fru-6P via GDP-Man, and dTDP-sugars and CDP-sugars synthesized from Glc-1P via dTDP-Glc and CDP-Glc, respectively. CMP-sugars are also synthesized from UDP-GlcNAc. The O-antigen nucleotide sugar biosynthesis genes often form gene clusters with glycosyltransferase genes and other processing genes such as for translocation and polymerization.

dTDP-L-Rha biosynthesis, Glc-1P => dTDP-L-Rha (module M00793, complete in this genome)
Step 1: D-Glucose 1-phosphate => dTDP-glucose. dTTP + D-Glucose 1-phosphate <=> Diphosphate + dTDP-glucose (R02328, EC 2.7.7.24). Catalysed by glucose-1-phosphate thymidylyltransferase: GZL_03719, GZL_01621.
Step 2: dTDP-glucose => dTDP-4-oxo-6-deoxy-D-glucose. dTDP-glucose <=> dTDP-4-oxo-6-deoxy-D-glucose + H2O (R06513, EC 4.2.1.46). Catalysed by dTDP-glucose 4,6-dehydratase: GZL_p00044, GZL_03718, GZL_01622.
Step 3: dTDP-4-oxo-6-deoxy-D-glucose <=> dTDP-4-dehydro-beta-L-rhamnose (R06514, EC 5.1.3.13). Catalysed by dTDP-4-dehydrorhamnose 3,5-epimerase: GZL_08273.
Step 4: dTDP-4-dehydro-beta-L-rhamnose => dTDP-L-rhamnose. dTDP-L-rhamnose + NADP+ <=> dTDP-4-dehydro-beta-L-rhamnose + NADPH + H+ (R02777, EC 1.1.1.133). Catalysed by dTDP-4-dehydrorhamnose reductase: GZL_02112.

GDP-D-Rha4NFormyl biosynthesis, GDP-Man => GDP-D-Rha4N => GDP-D-Rha4NFormyl (module M01034, partly present)
Step 1: GDP-mannose => GDP-4-dehydro-6-deoxy-D-mannose. GDP-mannose <=> GDP-4-dehydro-6-deoxy-D-mannose + H2O (R00888, EC 4.2.1.47). Catalysed by GDPmannose 4,6-dehydratase: GZL_09201, GZL_00802.
Step 2: GDP-4-dehydro-6-deoxy-D-mannose => GDP-4-amino-4,6-dideoxy-alpha-D-mannose. GDP-4-amino-4,6-dideoxy-alpha-D-mannose + 2-Oxoglutarate <=> GDP-4-dehydro-6-deoxy-D-mannose + L-Glutamate (R10460, EC 2.6.1.102). Catalysed by perosamine synthetase: GZL_09215, GZL_00795, GZL_p00136, GZL_p00204.
Step 3: GDP-4-amino-4,6-dideoxy-alpha-D-mannose => GDP-N-formyl-alpha-D-perosamine. Reaction R12790. No gene is listed for this step.

Further reactions
UDP-glucose => UDP-glucuronate. UDP-glucose + H2O + 2 NAD+ <=> UDP-glucuronate + 2 NADH + 2 H+ (R00286, EC 1.1.1.22). Catalysed by UDPglucose 6-dehydrogenase: GZL_05407.
N-Acetyl-D-mannosamine 6-phosphate <=> N-Acetylneuraminate 9-phosphate. N-Acetylneuraminate 9-phosphate + Orthophosphate <=> N-Acetyl-D-mannosamine 6-phosphate + Phosphoenolpyruvate + H2O (R04435, EC 2.5.1.56). Catalysed by N-acetylneuraminate synthase: GZL_03800.
D-Glucose 1-phosphate <=> CDP-glucose. CTP + D-Glucose 1-phosphate <=> Diphosphate + CDP-glucose (R00956, EC 2.7.7.33). Catalysed by glucose-1-phosphate cytidylyltransferase: GZL_08280.
CDP-4-dehydro-6-deoxy-D-glucose => CDP-4-dehydro-3,6-dideoxy-D-glucose. CDP-4-dehydro-3,6-dideoxy-D-glucose + NAD+ + H2O <=> CDP-4-dehydro-6-deoxy-D-glucose + NADH + H+ (R03391, EC 1.17.1.1). Catalysed by CDP-4-dehydro-6-deoxyglucose reductase, E1: GZL_09372, GZL_00041.
CDP-4-dehydro-6-deoxy-D-glucose => CDP-4-dehydro-3,6-dideoxy-D-glucose. CDP-4-dehydro-3,6-dideoxy-D-glucose + NADP+ + H2O <=> CDP-4-dehydro-6-deoxy-D-glucose + NADPH + H+ (R03392, EC 1.17.1.1). Catalysed by CDP-4-dehydro-6-deoxyglucose reductase, E1: GZL_09372, GZL_00041.
UDP-N-acetyl-alpha-D-glucosamine => UDP-N-acetyl-2-amino-2-deoxy-D-glucuronate. UDP-N-acetyl-alpha-D-glucosamine + 2 NAD+ + H2O <=> UDP-N-acetyl-2-amino-2-deoxy-D-glucuronate + 2 NADH + 2 H+ (R00421, EC 1.1.1.136). Catalysed by UDP-N-acetyl-D-glucosamine dehydrogenase: GZL_05135.
N-Acetyl-D-mannosamine => N-Acetylneuraminate. N-Acetylneuraminate + Orthophosphate <=> N-Acetyl-D-mannosamine + Phosphoenolpyruvate + H2O (R01804, EC 2.5.1.56). Catalysed by N-acetylneuraminate synthase: GZL_03800.
UDP-N-acetyl-alpha-D-glucosamine <=> UDP-N-acetyl-D-mannosamine (R00420, EC 5.1.3.14). Catalysed by UDP-N-acetylglucosamine 2-epimerase (non-hydrolysing): GZL_09371, GZL_00042.
D-Glucose 1-phosphate <=> UDP-glucose. UTP + D-Glucose 1-phosphate <=> Diphosphate + UDP-glucose (R00289, EC 2.7.7.9). Catalysed by UTP--glucose-1-phosphate uridylyltransferase: GZL_05259.
N-Acetyl-alpha-D-glucosamine 1-phosphate => UDP-N-acetyl-alpha-D-glucosamine. UTP + N-Acetyl-alpha-D-glucosamine 1-phosphate <=> Diphosphate + UDP-N-acetyl-alpha-D-glucosamine (R00416, EC 2.7.7.23). Catalysed by bifunctional UDP-N-acetylglucosamine pyrophosphorylase / glucosamine-1-phosphate N-acetyltransferase: GZL_05331.

Other genes on the map
GZL_04924: NAD-dependent epimerase/dehydratase [K01784; EC 5.1.3.2]
GZL_05318: UDP-glucose 4-epimerase [K01784; EC 5.1.3.2]
GZL_05478: UDP-glucose 4-epimerase [K01784; EC 5.1.3.2]
GZL_05436: mannose-6-phosphate isomerase [K01809; EC 5.3.1.8]
GZL_03764: phosphomannomutase [K01840; EC 5.4.2.8]
GZL_05433: Phosphomannomutase [K01840; EC 5.4.2.8]

Compounds on the reference map, across all species
UDP-glucose; UDP-N-acetyl-alpha-D-glucosamine; UDP-alpha-D-galactose; D-Fructose 6-phosphate; GDP-mannose; D-Glucose 1-phosphate; CMP-N-acetylneuraminate; UDP-glucuronate; UDP-N-acetyl-D-galactosamine; N-Acetylneuraminate; D-Mannose 6-phosphate; GDP-L-fucose; CDP-glucose; UDP-D-galacturonate; D-Mannose 1-phosphate; N-Acetyl-D-mannosamine; dTDP-4-dehydro-beta-L-rhamnose; dTDP-glucose; UDP-N-acetyl-D-mannosamine; CDP-4-dehydro-6-deoxy-D-glucose; GDP-4-dehydro-6-deoxy-D-mannose; CDP-abequose; UDP-L-iduronate; GDP-6-deoxy-D-talose; GDP-6-deoxy-D-mannose; dTDP-6-deoxy-beta-L-talose; dTDP-L-rhamnose; CDP-3,6-dideoxy-D-glucose; CDP-3,6-dideoxy-D-mannose; UDP-alpha-D-galactofuranose; dTDP-4-amino-4,6-dideoxy-D-glucose; CDP-4-dehydro-3,6-dideoxy-D-glucose; dTDP-4-amino-4,6-dideoxy-D-galactose; N-Acetyl-alpha-D-glucosamine 1-phosphate; UDP-N-acetyl-2-amino-2-deoxy-D-glucuronate; UDP-2-acetamido-4-dehydro-2,6-dideoxyglucose; UDP-2-acetamido-4-amino-2,4,6-trideoxy-alpha-D-glucose; dTDP-4-acetamido-4,6-dideoxy-D-glucose; UDP-N-acetyl-D-mannosaminouronate; dTDP-D-fucose; dTDP-4-oxo-6-deoxy-D-glucose; dTDP-3-oxo-6-deoxy-D-glucose; dTDP-3-amino-3,6-dideoxy-D-glucose; UDP-N-acetyl-D-galactosaminuronic acid; CDP-4-dehydro-3,6-dideoxy-D-glucose epimer; CDP-ascarylose; UDP-2,3-diacetamido-2,3-dideoxy-alpha-D-glucuronate; UDP-2,3-diacetamido-2,3-dideoxy-alpha-D-mannuronate; UDP-2-acetamido-2,6-dideoxy-beta-L-arabino-hexos-4-ulose; dTDP-3-amino-3,6-dideoxy-alpha-D-galactopyranose; dTDP-3-dehydro-6-deoxy-alpha-D-galactopyranose; UDP-4-amino-4,6-dideoxy-N-acetyl-beta-L-altrosamine; UDP-2,4-bis(acetamido)-2,4,6-trideoxy-beta-L-altropyranose; 2,4-Bis(acetamido)-2,4,6-trideoxy-beta-L-altropyranose; Pseudaminic acid; CMP-pseudaminic acid; dTDP-3-acetamido-3,6-dideoxy-alpha-D-galactopyranose; UDP-2-acetamido-3-amino-2,3-dideoxy-alpha-D-glucuronate; UDP-2-acetamido-2-deoxy-alpha-D-ribo-hex-3-uluronate; dTDP-4-acetamido-4,6-dideoxy-alpha-D-galactose; GDP-4-dehydro-3,6-dideoxy-alpha-D-mannose; GDP-beta-L-colitose; GDP-4-amino-4,6-dideoxy-alpha-D-mannose; GDP-4-acetamido-4,6-dideoxy-alpha-D-mannose; dTDP-alpha-D-fucofuranose; UDP-2-acetamido-2,6-dideoxy-beta-L-talose; UDP-2-acetamido-2,6-dideoxy-beta-L-lyxo-4-hexulose; UDP-N-acetyl-beta-L-fucosamine; UDP-2-acetamido-2-deoxy-alpha-D-galacturonamide; UDP-2,3-dideoxy-2-acetamido-3-acetamidino-alpha-D-mannuronic acid; UDP-2-acetamido-4-(D-alanylamino)-2,4,6-trideoxy-alpha-D-glucopyranose; UDP-2-acetamido-4-(D-alanylamino)-2,4,6-trideoxy-alpha-D-mannopyranose; 2-Acetamido-4-(D-alanylamino)-2,4,6-trideoxy-D-mannopyranose; 5-N-Acetyl-7-N-(D-alanyl)-legionaminic acid; CMP-5-N-acetyl-7-N-(D-alanyl)-legionaminic acid; UDP-2,4-diacetamido-2,4,6-trideoxy-beta-L-idose; UDP-2,4-diacetamido-2,4,6-trideoxy-beta-L-gulose; 2,4-Diacetamido-2,4,6-trideoxy-beta-L-gulose; 5,7-Diacetamido-3,5,7,9-tetradeoxy-L-glycero-D-galacto-non-2-ulosonic acid; CMP-5,7-diacetamido-3,5,7,9-tetradeoxy-L-glycero-D-galacto-non-2-ulosonic acid; dTDP-3-acetamido-3,6-dideoxy-alpha-D-glucose; UDP-2-acetamido-2,6-dideoxy-beta-L-mannose; UDP-2-acetamido-2,6-dideoxy-beta-L-glucose; UDP-2-acetamido-2,6-dideoxy-alpha-D-galactose; UDP-2-acetamido-2,6-dideoxy-alpha-D-glucose; UDP-2,6-dideoxy-2-acetamidino-beta-L-galactose; UDP-4-amino-4,6-dideoxy-N-acetyl-beta-L-idosamine; GDP-N-formyl-alpha-D-perosamine; UDP-2-acetamido-4-amino-2,4,6-trideoxy-D-galactose; UDP-2-acetamido-2-deoxy-L-altruronic acid

Modules complete in this genome
dTDP-L-Rha biosynthesis, Glc-1P => dTDP-L-Rha (M00793)
GDP-D-Rha4N biosynthesis, Fru-6P => GDP-D-Rha4N (M01006)

Related pathways
Amino sugar and nucleotide sugar metabolism
